Alternate Carbon Metabolism in an organism or community that the file does not name
Subsystem of bin1.fa_assembly.RAST.mdl (vicru93/Community-scale-metabolic-modelling-in-AD), a genome-scale metabolic model of an organism or community that the file does not name. It holds 5 reactions and 4 genes.
The model file names no subsystems; reactions are grouped by the subsystem or pathway that their identifiers have in BiGG, VMH, KEGG or MetaCyc, so a group may be only a fragment of its pathway.

1. Glycolate oxidase
   Glycolate + Ubiquinone-8 -> Glyoxalate + Ubiquinol-8  (cytosol)
   Genes: bin1.fa_assembly.RAST.CDS.413
   MetaNetX MNXR100339

2. Glycolate oxidase
   Glycolate + Menaquinone 8 -> Glyoxalate + Menaquinol 8  (cytosol)
   Genes: bin1.fa_assembly.RAST.CDS.413
   MetaNetX MNXR100340

3. Glycolate oxidase
   Glycolate + 2-Demethylmenaquinone 8 -> Glyoxalate + 2-Demethylmenaquinol 8  (cytosol)
   Genes: bin1.fa_assembly.RAST.CDS.413
   MetaNetX MNXR100341

4. Amylomaltase (maltohexaose), EC 2.4.1.25
   Maltose + Maltohexaose <-> D-Glucose + Maltoheptaose  (cytosol)
   Genes: bin1.fa_assembly.RAST.CDS.909 and bin1.fa_assembly.RAST.CDS.909_mRNA
   MetaNetX MNXR138050

5. D-glucose aldose-ketose-isomerase, EC 5.3.1.5
   D-Glucose <-> D-Fructose  (cytosol)
   Genes: bin1.fa_assembly.RAST.CDS.840
   KEGG R00307; MetaNetX MNXR138924